A KEGG organism pathway
Organism: Salmonella enterica subsp. enterica serovar Paratyphi B (Prokaryotes > Bacteria > Enterobacteria > Salmonella)
The steps and any description are KEGG's general ones. This genome's genes are matched to them by orthology.

[Genes]
- SPAB_05674: hypothetical protein [K01779; EC 5.1.1.13]

[Compounds on the reference map, across all species]
L-Serine; Viomycin; Bleomycin B2; Microcystin LR; Gramicidin S; Pristinamycin IA; Mycosubtilin; Tyrocidine; Fengycin; Surfactin; Lichenysin D; Iturin A; Bacillomycin D; Syringomycin; Bacitracin A; Aminomalonyl-[acp]; Colibactin

This pathway is Nonribosomal peptide structures - Salmonella enterica subsp. enterica serovar Paratyphi B.
KEGG pathway spq01054
Class: Metabolism > Metabolism of terpenoids and polyketides
